AGORA2 Helicobacter pylori GAM83Bi: Exchange/demand reaction
Organism: Helicobacter pylori GAM83Bi
125 reactions and 105 genes.
Reactions are grouped by the subsystem they have in other AGORA2 strains.

- ATP + Water => ADP + proton + hydrogenphosphate in the cytoplasm. Demand for ATP, Cytosolic, no gene assigned.
- => DNA replication in the cytoplasm. DNA replication, encoded by unknown gene and (WP_001965442.1 or HMPREF1427_RS05590) and unknown genes and HMPREF1427_RS07825 and unknown genes and HMPREF1427_RS05860 and (HMPREF1427_RS02300 or WP_001964664.1 or WP_001964925.1 or HMPREF1427_RS03650) and unknown genes and HMPREF1427_RS09060 and unknown gene and (HMPREF1427_RS07830 or WP_001966059.1) and HMPREF1427_RS07340 and (HMPREF1427_RS08325 or HMPREF1427_RS04185 or WP_001965050.1) and HMPREF1427_RS07750 and unknown gene and HMPREF1427_RS04725 and HMPREF1427_RS03425 and unknown genes.
- => Protein biosynthesis in the cytoplasm. Protein biosynthesis, encoded by HMPREF1427_RS08995 and HMPREF1427_RS05500 and (HMPREF1427_RS04775 or WP_001965207.1) and HMPREF1427_RS03185 and HMPREF1427_RS04005 and HMPREF1427_RS08690 and HMPREF1427_RS08405 and HMPREF1427_RS08430 and HMPREF1427_RS04205 and HMPREF1427_RS03130 and HMPREF1427_RS03110 and HMPREF1427_RS08900 and HMPREF1427_RS05255 and HMPREF1427_RS03125 and HMPREF1427_RS03075 and HMPREF1427_RS04980 and HMPREF1427_RS06935 and HMPREF1427_RS09505 and HMPREF1427_RS08380 and HMPREF1427_RS09175 and HMPREF1427_RS07785 and HMPREF1427_RS04220 and HMPREF1427_RS04565 and HMPREF1427_RS06370 and HMPREF1427_RS03160 and HMPREF1427_RS08385 and HMPREF1427_RS03975 and HMPREF1427_RS03100 and HMPREF1427_RS08710 and unknown gene and HMPREF1427_RS07930 and unknown gene and HMPREF1427_RS08640 and HMPREF1427_RS05785 and HMPREF1427_RS03155 and HMPREF1427_RS03190 and HMPREF1427_RS03420 and HMPREF1427_RS09565 and HMPREF1427_RS03065 and HMPREF1427_RS03150 and HMPREF1427_RS06365 and HMPREF1427_RS03145 and HMPREF1427_RS0101760 and HMPREF1427_RS03120 and HMPREF1427_RS04490 and unknown gene and HMPREF1427_RS03080 and HMPREF1427_RS03090 and HMPREF1427_RS05935 and HMPREF1427_RS03135 and HMPREF1427_RS07890 and HMPREF1427_RS03430 and (WP_001965943.1 or HMPREF1427_RS07360) and HMPREF1427_RS03140 and HMPREF1427_RS09490 and HMPREF1427_RS08400 and HMPREF1427_RS02570 and HMPREF1427_RS03115 and HMPREF1427_RS04010 and HMPREF1427_RS03095 and HMPREF1427_RS03180 and HMPREF1427_RS03085 and HMPREF1427_RS02790 and HMPREF1427_RS03505 and HMPREF1427_RS07975 and HMPREF1427_RS09710 and HMPREF1427_RS08395 and HMPREF1427_RS03105 and HMPREF1427_RS03070 and HMPREF1427_RS07330 and HMPREF1427_RS04215 and HMPREF1427_RS03385 and HMPREF1427_RS06015 and HMPREF1427_RS06970 and HMPREF1427_RS05940 and HMPREF1427_RS03200 and HMPREF1427_RS08720.
- => RNA transcription in the cytoplasm. RNA transcription, encoded by unknown gene and HMPREF1427_RS02345 and unknown gene and HMPREF1427_RS08695 and unknown gene and (WP_001112507.1 or HMPREF1427_RS09000) and HMPREF1427_RS08390 and unknown gene and HMPREF1427_RS07210 and HMPREF1427_RS03195 and HMPREF1427_RS08390 and (HMPREF1427_RS05765 or WP_025451507.1) and (HMPREF1427_RS04030 or WP_025451556.1).
Boundary reactions, cytoplasm, leaves the system: 4-Hydroxy-benzyl alcohol; 5-deoxyribose; 5-Methylthio-D-ribose; S-Adenosyl-4-methylthio-2-oxobutanoate; Sodium; Biotin; 5-Deoxyadenosine; L-homocysteine.
Boundary reactions, cytoplasm, both ways: 4,5-dihydroxy-2,3-pentanedione; Produced biomass; Sulfur.
Boundary reactions, extracellular, both ways: 7-Aminoclonazepam; chenodeoxycholate; Acetate; Acetoacetate; Adenosylcobalamin; 2-Oxoglutarate; L-alanine; L-alanyl-L-aspartate; L-alanyl-L-glutamine; L-alanyl-L-glutamate; L-alanylglycine; L-alanyl-L-histidine; L-alanyl-L-leucine; L-alanyl-L-threonine; 7-Amino Nitrozepam; L-arginine; L-asparagine; L-aspartate; Biotin; Butyrate; benzoate; Benzamide; calcium(2+); L-cysteinylglycine; Chloramphenicol; Cholate; Chloride; Carbon dioxide; Co2+; Cu2+; L-cysteine; Clonazepam; deoxycholic acid; glycochenodeoxycholate; Fe2+; Fe3+; Folate; Fumarate; D-Galactose; glycocholate; D-glucose; D-gluconate; L-glutamine; L-glutamate; Glycine; Glycyl-L-asparagine; Glycyl-L-aspartate; glycine betaine; Glycerol; Gly-Cys; Glycyl-L-glutamine; Glycyl-L-glutamate; Glycylleucine; Glycyl-L-methionine; Glycylphenylalanine; Glycylproline; Glycyl-L-tyrosine; proton; Water; Hydrogen sulfide; L-histidine; Hypoxanthine; L-isoleucine; potassium; L-lactate; L-leucine; L-lysine; L-malate; D-Methionine; L-methionine; L-methionyl-L-alanine; L-methionine-R-sulfoxide; L-Methionine Sulfoxide; magnesium; Mn2+; Menaquinone 8; Sodium; Nicotinate; Nicotinamide; Nitrosochloramphenicol; Ammonium; nickel; Nitrite; Nitrazepam, Benzalin, Neozepam; O2; L-phenylalanine; Protoheme; hydrogenphosphate; Pimelate; (R)-Pantothenate; Diphosphate; L-proline; Putrescine; Pyridoxal; Pyridoxine; Pyruvate; Riboflavin; L-serine; sulfate; Spermidine; Succinate; Taurine; taurocholate; taurochenodeoxycholate; Taurodeoxycholic acid; Thiamin; Thymidine; Urea; L-valine; Zinc.